ModelinRefCondition_phllqne_c (bgoli/cbmpy-dev): Valine, leucine, and isoleucine metabolism
Organism: an organism or community that the file does not name
14 reactions.
The model file names no subsystems; reactions are grouped by the subsystem or pathway that their identifiers have in BiGG, VMH, KEGG or MetaCyc, so a group may be only a fragment of its pathway.

- Nicotinamide adenine dinucleotide + 3-Carboxy-2-hydroxy-4-methylpentanoate => H+ + Nicotinamide adenine dinucleotide - reduced + 3-Carboxy-4-methyl-2-oxopentanoate in the cytosol. 3-isopropylmalate dehydrogenase reversible (EC 1.1.1.85), no gene assigned.
- H+ + 3-Carboxy-4-methyl-2-oxopentanoate => CO2 + 4-Methyl-2-oxopentanoate in the cytosol. 2-Oxo-4-methyl-3-carboxypentanoate decarboxylation (EC 1.1.1.85), no gene assigned.
- L-Glutamate + 4-Methyl-2-oxopentanoate => 2-Oxoglutarate + L-Leucine in the cytosol. leucine transaminase (irreversible) (EC 2.6.1.42, 2.6.1.6, 2.6.1.67), no gene assigned.
- 2-Oxoglutarate + L-Valine <=> L-Glutamate + 3-Methyl-2-oxobutanoate in the cytosol. valine transaminase (EC 2.6.1.42, 2.6.1.6), no gene assigned.
- H2O + Acetyl-CoA + 3-Methyl-2-oxobutanoate => H+ + Coenzyme A + 3-Carboxy-3-hydroxy-4-methylpentanoate in the cytosol. 2-isopropylmalate synthase (EC 2.3.3.13), no gene assigned.
- H2O + 2-Isopropylmaleate <=> 3-Carboxy-3-hydroxy-4-methylpentanoate in the cytosol. 2-isopropylmalate hydratase (EC 4.2.1.33), no gene assigned.
- 2-Oxoglutarate + L-Leucine <=> L-Glutamate + 4-Methyl-2-oxopentanoate in the cytosol. leucine transaminase (EC 2.6.1.42, 2.6.1.6, 2.6.1.67), no gene assigned.
- 2-Oxoglutarate + L-Isoleucine <=> L-Glutamate + (S)-3-Methyl-2-oxopentanoate in the cytosol. isoleucine transaminase (EC 2.6.1.42), no gene assigned.
- (R)-2,3-Dihydroxy-3-methylpentanoate => H2O + (S)-3-Methyl-2-oxopentanoate in the cytosol. Dihydroxy-acid dehydratase (2,3-dihydroxy-3-methylpentanoate) (EC 4.2.1.9), no gene assigned.
- H+ + 2 Pyruvate => CO2 + (S)-2-Acetolactate in the cytosol. acetolactate synthase (EC 2.2.1.6), no gene assigned.
- L-Threonine => Ammonium + 2-Oxobutanoate in the cytosol. L-threonine deaminase (EC 4.3.1.19), no gene assigned.
- H+ + Pyruvate + 2-Oxobutanoate => CO2 + (S)-2-Aceto-2-hydroxybutanoate in the cytosol. 2-aceto-2-hydroxybutanoate synthase (EC 2.2.1.6), no gene assigned.
- 3-Carboxy-2-hydroxy-4-methylpentanoate <=> H2O + 2-Isopropylmaleate in the cytosol. 3-isopropylmalate dehydratase (EC 4.2.1.33), no gene assigned.
- (R)-2,3-Dihydroxy-3-methylbutanoate => H2O + 3-Methyl-2-oxobutanoate in the cytosol. dihydroxy-acid dehydratase (2,3-dihydroxy-3-methylbutanoate) (EC 4.2.1.9), no gene assigned.